arsenic detoxification (yeast) in Roseibium suaedae
Subsystem of Roseibium_suaedae (AuReMe/HoloInteract), a genome-scale metabolic model of Roseibium suaedae. It holds 3 reactions and 1 gene.

- arsenate + glutathione + a reduced glutaredoxin + 2 H+ -> arsenous acid + a [glutaredoxin]-glutathione disulfide + H2O in the cytosol. arsenate reductase (glutaredoxin), encoded by BUA94_RS23795.
- arsenous acid + 3 glutathione -> arsenic triglutathione + 3 H2O in the cytosol. RXN-21019, no gene assigned.
- arsenous acid <-> arsenite + H+ in the cytosol. RXN-22315, no gene assigned.